A KEGG organism pathway
Organism: Chlamydia psittaci CP3 (Prokaryotes > Bacteria > Chlamydiota > Chlamydia)
Genes are placed on KEGG's reference pathway by orthology. The organism may not use every step.

[Interactions and regulation (reference wiring, genes placed by orthology)]
* beta-Lactam antibiotics inhibits B711_0431 [ftsI].
* beta-Lactam antibiotics indirectly activates B711_0624 [oppA] group (B711_0624 [oppA], B711_0696 [oppB], B711_0697 [oppC], B711_0699 [oppD], B711_0698 [oppF]).

[Genes]
* B711_0624: bacterial extracellular solute-binding s, 5 Middle family protein [K15580]
* B711_0696: binding--dependent transport system inner membrane component family protein [K15581]
* B711_0697: binding--dependent transport system inner membrane component family protein [K15582]
* B711_0699: ABC transporter family protein [K15583]
* B711_0698: ABC transporter family protein [K10823]
* B711_0431: penicillin binding transpeptidase domain protein [K03587; EC 3.4.16.4]

Name of this pathway: beta-Lactam resistance - Chlamydia psittaci CP3
KEGG pathway cpsc01501
Class: Human Diseases > Drug resistance: antimicrobial
